AGORA2 Enterococcus faecium EnGen0316: Tyrosine metabolism
Organism: Enterococcus faecium EnGen0316
9 reactions and 25 genes.

- 3,4-Dihydroxymandelaldehyde + proton + Nicotinamide adenine dinucleotide - reduced ⇌ 3,4-Dihydroxyphenylethyleneglycol + Nicotinamide adenine dinucleotide in the cytosol. 3, 4-Dihydroxyphenylethyleneglycol:NAD+ Oxidoreductase (EC 1.1.1.1), encoded by E6A31_RS13330 [WP_002288131.1] or UKG_RS12605 or E6A31_RS02965 [WP_002287048.1] or WP_002303106.1 or UKG_RS04975 or E6A31_RS00955 [WP_002294206.1] or WP_002287572.1 or E6A31_RS07065 [WP_002321677.1].
- L-dopa + proton → Carbon dioxide + Dopamine in the cytosol. 3-Hydroxy-L-Tyrosine Carboxy-Lyase (EC 4.1.1.28), encoded by 1158647.3.361.peg or 1158647.3.429.peg.
- Maleylpyruvate ⇌ 3-Fumarylpyruvate in the cytosol. 3-Maleylpyruvate cis-trans-isomerase, encoded by WP_002322470.1_B or WP_002322470.1_A.
- Nicotinamide adenine dinucleotide + Prephenate → 3-(4-hydroxyphenyl)pyruvate + Carbon dioxide + Nicotinamide adenine dinucleotide - reduced in the cytosol. prephenate dehydrogenase (EC 1.3.1.12), encoded by 1158647.3.2147_15.peg.
- 2 3-(4-hydroxyphenyl)pyruvate + O2 → 2 4-hydroxyphenylacetate + 2 Carbon dioxide in the cytosol. 4-Hydroxyphenylpyruvate:oxygen oxidoreductase (decarboxylating), encoded by UKG_RS04050 or spxB [WP_002288384.1].
- 2-Oxoglutarate + L-tyrosine ⇌ 3-(4-hydroxyphenyl)pyruvate + L-glutamate in the cytosol. Tyrosine Transaminase (EC 2.6.1.1, 2.6.1.5, 2.6.1.57, 2.6.1.9), encoded by 1158647.3.1603_21.peg or 1158647.3.1762_21.peg or 1158647.3.1913_21.peg or 1158647.3.503_18.peg or 1158647.3.575_21.peg.
- Nicotinamide adenine dinucleotide phosphate + Prephenate → 3-(4-hydroxyphenyl)pyruvate + Carbon dioxide + Nicotinamide adenine dinucleotide phosphate - reduced in the cytosol. PrephenateNADP+ oxidoreductase(decarboxylating) (EC 1.3.1.13), encoded by E6A31_RS07455 [WP_002289140.1] or UKG_RS15600.
- ATP + proton + Protein tyrosine ⇌ Protein Tyrosine Phosphate + ADP in the cytosol. ATP:[protein]-L-tyrosine O-phosphotransferase (receptor-type), encoded by E6A31_RS05510 [WP_002297127.1] or E6A31_RS05515 [WP_002297125.1] or E6A31_RS11425 [WP_002294601.1].
- proton + L-tyrosine → Carbon dioxide + Tyramine in the cytosol. L-Tyrosine Carboxy-Lyase (EC 4.1.1.25, 4.1.1.28), encoded by 1158647.3.361.peg or 1158647.3.429.peg.

Genes: E6A31_RS13330, UKG_RS12605, E6A31_RS02965, WP_002303106.1, UKG_RS04975, E6A31_RS00955, WP_002287572.1, E6A31_RS07065, UKG_RS04050, spxB, 1158647.3.361.peg, 1158647.3.429.peg, WP_002322470.1_B, WP_002322470.1_A, 1158647.3.2147_15.peg, E6A31_RS07455, UKG_RS15600, E6A31_RS05510, E6A31_RS05515, E6A31_RS11425, 1158647.3.1603_21.peg, 1158647.3.1762_21.peg, 1158647.3.1913_21.peg, 1158647.3.503_18.peg, 1158647.3.575_21.peg